UTP and CTP dephosphorylation I in Prevotella sp.
Subsystem of Prevotella_sp._TF2-5_[PrespTF25_FD]-draft (thh32/MiMiC2), a genome-scale metabolic model of Prevotella sp.. It holds 3 reactions and 6 genes.

reaction | equation | compartment | EC | gene rule | PMID
ATP phosphohydrolase (protein-secreting) | H2O + ATP → H+ + ADP + Phosphate | cytosol | 7.3.2.7, 3.6.3.30 | (scaffold00011_61612_62343 and scaffold00011_56305_57810) or scaffold00004_76331_77059 or scaffold00005_44229_46007 or scaffold00005_25558_24038 | -
UTP:ammonia ligase(ADP-forming) | ATP + NH3 + UTP → 2 H+ + ADP + Phosphate + CTP | cytosol | 6.3.4.2 | scaffold00008_140936_142513 | -
UTP:L-glutamine amido-ligase (ADP-forming) | H2O + ATP + L-Glutamine + UTP → 2 H+ + ADP + Phosphate + L-Glutamate + CTP | cytosol | 6.3.4.2 | scaffold00008_140936_142513 | -

Genes: scaffold00011_61612_62343, scaffold00011_56305_57810, scaffold00004_76331_77059, scaffold00005_44229_46007, scaffold00005_25558_24038, scaffold00008_140936_142513